A KEGG organism pathway
Organism: Rippkaea orientalis PCC 8802 (Prokaryotes > Bacteria > Cyanobacteriota > Rippkaea)
Projected from a reference pathway through KEGG orthologs, so not all of it need apply to this organism.

Genes
* Cyan8802_3368: DNA mismatch repair protein MutS [K03555]
* Cyan8802_3820: MutS2 family protein [K07456]
* Cyan8802_1964: DNA mismatch repair protein MutL [K03572]
* Cyan8802_4154: ATP-dependent DNA helicase PcrA [K03657; EC 5.6.2.4]
* Cyan8802_3290: UvrD/REP helicase [K03657; EC 5.6.2.4]
* Cyan8802_4570: exodeoxyribonuclease VII, large subunit [K03601; EC 3.1.11.6]
* Cyan8802_4569: Exonuclease VII small subunit [K03602; EC 3.1.11.6]
* Cyan8802_3614: single-stranded-DNA-specific exonuclease RecJ [K07462; EC 3.1.-.-]
* Cyan8802_1308: single-stranded-DNA-specific exonuclease RecJ [K07462; EC 3.1.-.-]
* Cyan8802_4171: single-strand binding protein [K03111]
* Cyan8802_2913: single-strand binding protein [K03111]
* Cyan8802_3770: nucleic acid binding OB-fold tRNA/helicase-type [K02337; EC 2.7.7.7]
* Cyan8802_3682: DNA polymerase III, alpha subunit [K02337; EC 2.7.7.7]
* Cyan8802_1045: DNA polymerase III, beta subunit [K02338; EC 2.7.7.7]
* Cyan8802_2118: DNA polymerase III, subunits gamma and tau [K02343; EC 2.7.7.7]
* Cyan8802_4220: DNA polymerase III, delta subunit [K02340; EC 2.7.7.7]
* Cyan8802_1573: DNA polymerase III, delta prime subunit [K02341; EC 2.7.7.7]
* Cyan8802_2698: DNA ligase, NAD-dependent [K01972; EC 6.5.1.2]
* Cyan8802_3363: DNA adenine methylase [K06223; EC 2.1.1.72]
* Cyan8802_4254: DNA adenine methylase [K06223; EC 2.1.1.72]
* Cyan8802_2016: D12 class N6 adenine-specific DNA methyltransferase [K06223; EC 2.1.1.72]

The pathway described above: Mismatch repair - Rippkaea orientalis PCC 8802
KEGG pathway cyh03430
Class: Genetic Information Processing > Replication and repair

DNA mismatch repair (MMR) is a highly conserved biological pathway that plays a key role in maintaining genomic stability. MMR corrects DNA mismatches generated during DNA replication, thereby preventing mutations from becoming permanent in dividing cells. MMR also suppresses homologous recombination and was recently shown to play a role in DNA damage signaling. Defects in MMR are associated with genome-wide instability, predisposition to certain types of cancer including HNPCC, resistance to certain chemotherapeutic agents, and abnormalities in meiosis and sterility in mammalian systems. The Escherichia coli MMR pathway has been extensively studied and is well characterized. In E. coli, the mismatch-activated MutS-MutL-ATP complex licenses MutH to incise the nearest unmethylated GATC sequence. UvrD and an exonuclease generate a gap. This gap is filled by pol III and DNA ligase. The GATC sites are then methylated by Dam. Several human MMR proteins have been identified based on their homology to E. coli MMR proteins. These include human homologs of MutS and MutL. Although E. coli MutS and MutL proteins are homodimers, human MutS and MutL homologs are heterodimers. The role of hemimethylated dGATC sites as a signal for strand discrimination is not conserved from E. coli to human. Human MMR is presumed to be nick-directed in vivo, and is thought to discriminate daughter and template strands using a strand-specific nick.
